Path2Models BMID000000142105: Glycine, serine and threonine metabolism
Organism: Acidovorax sp. KKS102
24 reactions and 36 genes.
The model assigns no subsystems; reactions are grouped by the KEGG pathway of their KEGG reaction, so a group may be only a fragment of its pathway. Arrows are two-way because the pipeline did not curate directions.

1. ATP:L-aspartate 4-phosphotransferase, EC 2.7.2.4
   ATP + L-aspartate(1-) <=> 4-phosphonato-L-aspartic acid(2-) + ADP  (intracellular)
   Genes: C380_11430

2. L-Aspartate-4-semialdehyde:NADP+ oxidoreductase (phosphorylating), EC 1.2.1.11
   H(+) + 4-phosphonato-L-aspartic acid(2-) + NADPH <=> L-aspartate 4-semialdehyde + NADP(+) + phosphate  (intracellular)
   Genes: C380_07445

3. L-Homoserine:NAD+ oxidoreductase, EC 1.1.1.3
   H(+) + NADH(2-) + L-aspartate 4-semialdehyde <=> L-homoserine zwitterion + NAD(+)  (intracellular)
   Genes: C380_00085 or C380_07550

4. ATP:L-homoserine O-phosphotransferase, EC 2.7.1.39
   H(+) + O-phosphonato-L-homoserine(2-) + ADP <=> ATP + L-homoserine zwitterion  (intracellular)
   Genes: C380_06870

5. L-homoserine:NADP+ oxidoreductase, EC 1.1.1.3
   H(+) + L-aspartate 4-semialdehyde + NADPH <=> L-homoserine zwitterion + NADP(+)  (intracellular)
   Genes: C380_00085 or C380_07550

6. D-Glycerate:NADP+ 2-oxidoreductase, EC 1.1.1.79, 1.1.1.81, 1.1.1.92
   H(+) + 3-hydroxypyruvate + NADPH <=> D-glycerate + NADP(+)  (intracellular)
   Genes: C380_05410 or C380_10595 or C380_20520

7. D-Glycerate:NAD+ 2-oxidoreductase, EC 1.1.1.26, 1.1.1.29, 1.1.1.79, 1.1.1.81
   H(+) + NADH(2-) + 3-hydroxypyruvate <=> D-glycerate + NAD(+)  (intracellular)
   Genes: C380_05410 or C380_10595 or C380_20520

8. 3-Phospho-D-glycerate:NAD+ 2-oxidoreductase, EC 1.1.1.95
   H(+) + NADH(2-) + 3-phospho-hydroxypyruvate <=> 3-phospho-D-glycerate + NAD(+)  (intracellular)
   Genes: C380_04695 or C380_12685 or C380_13060

9. 2-Phospho-D-glycerate 2,3-phosphomutase, EC 5.4.2.1, 5.4.2.4
   3-phospho-D-glycerate <=> 2-phospho-D-glycerate  (intracellular)
   Genes: C380_04810 or C380_19115 or C380_21300

10. dihydrolipoylprotein:NAD+ oxidoreductase, EC 1.8.1.4
   H(+) + NADH(2-) + lipoylprotein <=> dihydrolipoylprotein + NAD(+)  (intracellular)
   Genes: C380_10915 or C380_11245 or C380_11420

11. S-aminomethyldihydrolipoylprotein:(6S)-tetrahydrofolate aminomethyltransferase (ammonia-forming), EC 2.1.2.10
   NH4(+) + dihydrolipoylprotein + (6R)-5,10-methylenetetrahydrofolate <=> (6S)-5,6,7,8-tetrahydrofolate + S(8)-aminomethyldihydrolipoylprotein  (intracellular)
   Genes: C380_09045

12. 5,10-Methylenetetrahydrofolate:glycine hydroxymethyltransferase, EC 2.1.2.1
   (6R)-5,10-methylenetetrahydrofolate + H2O + glycine <=> L-serine + (6S)-5,6,7,8-tetrahydrofolate  (intracellular)
   Genes: C380_09045

13. O-phospho-L-serine phosphohydrolase, EC 3.1.3.2, 3.1.3.26, 3.1.3.3, 3.1.3.8
   H2O + O-phospho-L-serine <=> L-serine + phosphate  (intracellular)
   Genes: C380_15255

14. L-serine ammonia-lyase, EC 4.2.1.13, 4.3.1.15, 4.3.1.17, 4.3.1.19
   NH4(+) + pyruvate <=> L-serine  (intracellular)
   Genes: C380_16095 or C380_00915 or C380_03870 or C380_05590 or C380_12850 or C380_21025

15. CDP-diacylglycerol:L-serine 3-phosphatidyltransferase, EC 2.7.8.8
   H(+) + CMP + 3-sn-phosphatidyl-L-serine <=> a CDP-diacylglycerol + L-serine  (intracellular)
   Genes: C380_00785 or C380_09680

16. L-serine hydro-lyase [adding 1-C-(indol-3-yl)glycerol 3-phosphate; L-tryptophan and glyceraldehyde-3-phosphate-forming], EC 4.2.1.20
   H2O + D-glyceraldehyde 3-phosphate + L-tryptophan zwitterion <=> L-serine + (1S,2R)-1-C-(indol-3-yl)glycerol 3-phosphate(2-)  (intracellular)
   Genes: C380_07420 or C380_07425

17. L-Serine:glyoxylate aminotransferase, EC 2.6.1.45
   L-serine + glyoxylate <=> glycine + 3-hydroxypyruvate  (intracellular)
   Genes: C380_09045

18. L-Allothreonine acetaldehyde-lyase, EC 4.1.2.48, 4.1.2.49, 4.1.2.5
   glycine + acetaldehyde <=> L-allothreonine zwitterion  (intracellular)
   Genes: C380_02240

19. L-threonine acetaldehyde-lyase (glycine-forming), EC 4.1.2.48, 4.1.2.5
   glycine + acetaldehyde <=> L-threonine zwitterion  (intracellular)
   Genes: C380_02240

20. L-threonine ammonia-lyase (2-oxobutanoate-forming), EC 4.3.1.19
   NH4(+) + 2-oxobutanoate <=> L-threonine zwitterion  (intracellular)
   Genes: C380_00915 or C380_03870 or C380_05590 or C380_12850 or C380_21025

21. O-phospho-L-homoserine phosphate-lyase (adding water;L-threonine-forming), EC 4.2.3.1, 4.2.99.2
   O-phosphonato-L-homoserine(2-) + H2O <=> L-threonine zwitterion + phosphate  (intracellular)
   Genes: C380_07560

22. 3-Phosphoserine:2-oxoglutarate aminotransferase, EC 2.6.1.52
   2-oxoglutarate + O-phospho-L-serine <=> 3-phospho-hydroxypyruvate + L-glutamate  (intracellular)
   Genes: C380_13595

23. D-serine ammonia-lyase, EC 4.3.1.18
   NH4(+) + pyruvate <=> D-serine zwitterion  (intracellular)
   Genes: C380_11220

24. Trimethylaminoacetate:L-homosysteine S-methyltransferase, EC 2.1.1.5
   homocysteine zwitterion + betaine <=> N,N-dimethylglycine zwitterion + L-methionine zwitterion  (intracellular)
   Genes: C380_00990 or C380_01075 or C380_12475